Nucleotide metabolism - Photorhabdus akhurstii
KEGG pathway pakh01232
Organism: Photorhabdus akhurstii (Prokaryotes > Bacteria > Enterobacteria > Photorhabdus)
Derived from the reference map by orthology, which does not show that the pathway is active here.
Class: Pathway map

Deoxyribonucleotide biosynthesis, ADP/GDP/CDP/UDP => dATP/dGTP/dCTP/dUTP (module M00053, complete in this genome):
Step 1: ADP => dADP. dADP + Thioredoxin disulfide + H2O <=> Thioredoxin + ADP (R02017, EC 1.17.4.1). Catalysed by ribonucleoside-diphosphate reductase alpha chain: B0X70_06545, B0X70_15640; ribonucleoside-diphosphate reductase beta chain: B0X70_06540, B0X70_15645.
Step 2: dADP <=> dATP. ATP + dADP <=> ADP + dATP (R01137, EC 2.7.4.6). Catalysed by nucleoside-diphosphate kinase: B0X70_06975.
Step 3: New starting compound: GDP => dGDP. dGDP + Thioredoxin disulfide + H2O <=> GDP + Thioredoxin (R02019, EC 1.17.4.1). Catalysed by ribonucleoside-diphosphate reductase alpha chain: B0X70_06545, B0X70_15640; ribonucleoside-diphosphate reductase beta chain: B0X70_06540, B0X70_15645.
Step 4: dGDP <=> dGTP. ATP + dGDP <=> ADP + dGTP (R01857, EC 2.7.4.6). Catalysed by nucleoside-diphosphate kinase: B0X70_06975.
Step 5: New starting compound: CDP => dCDP. dCDP + Thioredoxin disulfide + H2O <=> Thioredoxin + CDP (R02024, EC 1.17.4.1). Catalysed by ribonucleoside-diphosphate reductase alpha chain: B0X70_06545, B0X70_15640; ribonucleoside-diphosphate reductase beta chain: B0X70_06540, B0X70_15645.
Step 6: dCDP <=> dCTP. ATP + dCDP <=> ADP + dCTP (R02326, EC 2.7.4.6). Catalysed by nucleoside-diphosphate kinase: B0X70_06975.
Step 7: New starting compound: UDP <=> dUDP. dUDP + Thioredoxin disulfide + H2O <=> Thioredoxin + UDP (R02018, EC 1.17.4.1). Catalysed by ribonucleoside-diphosphate reductase alpha chain: B0X70_06545, B0X70_15640; ribonucleoside-diphosphate reductase beta chain: B0X70_06540, B0X70_15645.
Step 8: dUDP <=> dUTP. ATP + dUDP <=> ADP + dUTP (R02331, EC 2.7.4.6). Catalysed by nucleoside-diphosphate kinase: B0X70_06975.

Pyrimidine deoxyribonucleotide biosynthesis, UDP => dTTP (module M00938, complete in this genome):
Step 1: UDP <=> dUDP. Reaction R02018 (B0X70_06545, B0X70_15640, B0X70_06540, B0X70_15645), as in step 7 of module M00053.
Step 2: dUDP <=> dUTP. Reaction R02331 (B0X70_06975), as in step 8 of module M00053.
Step 3: dUTP => dUMP. dUTP + H2O <=> dUMP + Diphosphate (R02100, EC 3.6.1.23). Catalysed by dUTP diphosphatase: B0X70_24880.
Step 4: dUMP => dTMP. dUMP + 5,10-Methylenetetrahydrofolate <=> Dihydrofolate + dTMP (R02101, EC 2.1.1.45). Catalysed by thymidylate synthase: B0X70_03605.
Step 5: dTMP => dTDP. ATP + dTMP <=> ADP + dTDP (R02094, EC 2.7.4.9). Catalysed by dTMP kinase: B0X70_18480.
Step 6: dTDP <=> dTTP. ATP + dTDP <=> ADP + dTTP (R02093, EC 2.7.4.6). Catalysed by nucleoside-diphosphate kinase: B0X70_06975.

Guanine ribonucleotide biosynthesis, IMP => GDP,GTP (module M00050, complete in this genome):
Step 1: IMP => Xanthosine 5'-phosphate. IMP + NAD+ + H2O <=> Xanthosine 5'-phosphate + NADH + H+ (R01130, EC 1.1.1.205). Catalysed by IMP dehydrogenase: B0X70_13805.
Step 2: Xanthosine 5'-phosphate => GMP. ATP + Xanthosine 5'-phosphate + Ammonia <=> AMP + Diphosphate + GMP (R01230, EC 6.3.5.2). Catalysed by GMP synthase (glutamine-hydrolysing): B0X70_13800. Alternatively: ATP + Xanthosine 5'-phosphate + L-Glutamine + H2O <=> AMP + Diphosphate + GMP + L-Glutamate (R01231, EC 6.3.5.2). Catalysed by GMP synthase (glutamine-hydrolysing): B0X70_13800.
Step 3: GMP <=> GDP. ATP + GMP <=> ADP + GDP (R00332, EC 2.7.4.8). Catalysed by guanylate kinase: B0X70_01210.
Step 4: GDP <=> GTP. ATP + GDP <=> ADP + GTP (R00330, EC 2.7.4.6). Catalysed by nucleoside-diphosphate kinase: B0X70_06975.

Pyrimidine ribonucleotide biosynthesis, UMP => UDP/UTP,CDP/CTP (module M00052, complete in this genome):
Step 1: UMP <=> UDP. ATP + UMP <=> ADP + UDP (R00158, EC 2.7.4.22). Catalysed by uridylate kinase: B0X70_03855.
Step 2: UDP <=> UTP. ATP + UDP <=> ADP + UTP (R00156, EC 2.7.4.6). Catalysed by nucleoside-diphosphate kinase: B0X70_06975.
Step 3: UTP => CTP. ATP + UTP + Ammonia <=> ADP + Orthophosphate + CTP (R00571, EC 6.3.4.2). Catalysed by CTP synthase: pyrG (B0X70_04960). Alternatively: ATP + UTP + L-Glutamine + H2O <=> ADP + Orthophosphate + CTP + L-Glutamate (R00573, EC 6.3.4.2). Catalysed by CTP synthase: pyrG.
Step 4: CTP <=> CDP. ATP + CDP <=> ADP + CTP (R00570, EC 2.7.4.6). Catalysed by nucleoside-diphosphate kinase: B0X70_06975.

Adenine ribonucleotide biosynthesis, IMP => ADP,ATP (module M00049, complete in this genome):
Step 1: IMP => N6-(1,2-Dicarboxyethyl)-AMP. GTP + IMP + L-Aspartate <=> GDP + Orthophosphate + N6-(1,2-Dicarboxyethyl)-AMP (R01135, EC 6.3.4.4). Catalysed by adenylosuccinate synthase: B0X70_04395, B0X70_23060.
Step 2: N6-(1,2-Dicarboxyethyl)-AMP => AMP. N6-(1,2-Dicarboxyethyl)-AMP <=> Fumarate + AMP (R01083, EC 4.3.2.2). Catalysed by adenylosuccinate lyase: B0X70_14305.
Step 3: AMP <=> ADP. ATP + AMP <=> 2 ADP (R00127, EC 2.7.4.3). Catalysed by adenylate kinase: B0X70_19105.
Step 4: ADP <=> ATP. ATP + NDP <=> ADP + Nucleoside triphosphate (R00331, EC 2.7.4.6). Catalysed by nucleoside-diphosphate kinase: B0X70_06975.

Adenine ribonucleotide degradation, AMP => Urate (module M00958, partly present):
Step 1: AMP => IMP. Reaction R00181. No gene is listed for this step.
Step 2: IMP => Inosine. IMP + H2O <=> Inosine + Orthophosphate (R01126, EC 3.1.3.5). Catalysed by 5'-nucleotidase: B0X70_08130; 5'/3'-nucleotidase: B0X70_04085; 5'-nucleotidase / UDP-sugar diphosphatase: ushA (B0X70_19065).
Step 3: From the substrate of step 1: AMP => Adenosine. AMP + H2O <=> Adenosine + Orthophosphate (R00183, EC 3.1.3.5). Catalysed by 5'-nucleotidase: B0X70_08130; 5'/3'-nucleotidase: B0X70_04085; 5'-nucleotidase / UDP-sugar diphosphatase: ushA.
Step 4: Adenosine => Inosine. Adenosine + H2O <=> Inosine + Ammonia (R01560, EC 3.5.4.4). Catalysed by adenosine deaminase: B0X70_12150, B0X70_14125; purine-nucleoside/S-methyl-5'-thioadenosine phosphorylase / adenosine deaminase: B0X70_06445.
Step 5: Inosine <=> Hypoxanthine. Inosine + Orthophosphate <=> Hypoxanthine + alpha-D-Ribose 1-phosphate (R01863, EC 2.4.2.1). Catalysed by purine-nucleoside phosphorylase: B0X70_03140; purine-nucleoside/S-methyl-5'-thioadenosine phosphorylase / adenosine deaminase: B0X70_06445.
Step 6: Hypoxanthine => Xanthine. Reaction R01768 or R01769. No gene is listed for this step.
Step 7: Xanthine => Urate. Reaction R02103 or R02107. No gene is listed for this step.

Guanine ribonucleotide degradation, GMP => Urate (module M00959, partly present):
Step 1: GMP => Guanosine. GMP + H2O <=> Guanosine + Orthophosphate (R01227, EC 3.1.3.5). Catalysed by 5'-nucleotidase: B0X70_08130; 5'/3'-nucleotidase: B0X70_04085; 5'-nucleotidase / UDP-sugar diphosphatase: ushA.
Step 2: Guanosine <=> Guanine. Guanosine + Orthophosphate <=> Guanine + alpha-D-Ribose 1-phosphate (R02147, EC 2.4.2.1). Catalysed by purine-nucleoside phosphorylase: B0X70_03140; purine-nucleoside/S-methyl-5'-thioadenosine phosphorylase / adenosine deaminase: B0X70_06445.
Step 3: Guanine => Xanthine. Reaction R01676. No gene is listed for this step.
Step 4: Xanthine => Urate. Reaction R02103 or R02107. No gene is listed for this step.

Further reactions:
  AMP => Adenine. AMP + H2O <=> Adenine + D-Ribose 5-phosphate (R00182, EC 3.2.2.4). Catalysed by pyrimidine/purine-5'-nucleotide nucleosidase: B0X70_03775.
  Adenine <=> AMP. AMP + Diphosphate <=> Adenine + 5-Phospho-alpha-D-ribose 1-diphosphate (R00190, EC 2.4.2.7). Catalysed by adenine phosphoribosyltransferase: B0X70_19130.
  Hypoxanthine => IMP. IMP + Diphosphate <=> Hypoxanthine + 5-Phospho-alpha-D-ribose 1-diphosphate (R01132, EC 2.4.2.8). Catalysed by hypoxanthine phosphoribosyltransferase: B0X70_04665.
  dGTP => Deoxyguanosine. dGTP + H2O <=> Deoxyguanosine + Triphosphate (R01856, EC 3.1.5.1). Catalysed by dGTPase: B0X70_04885.
  dGMP => Deoxyguanosine. dGMP + H2O <=> Deoxyguanosine + Orthophosphate (R01968, EC 3.1.3.5, 3.1.3.89). Catalysed by 5'-nucleotidase: B0X70_08130; 5'/3'-nucleotidase: B0X70_04085; 5'-deoxynucleotidase: B0X70_15855; 5'-nucleotidase / UDP-sugar diphosphatase: ushA.
  Deoxyguanosine <=> Guanine. Deoxyguanosine + Orthophosphate <=> Guanine + 2-Deoxy-D-ribose 1-phosphate (R01969, EC 2.4.2.1). Catalysed by purine-nucleoside phosphorylase: B0X70_03140.
  Guanine => GMP. GMP + Diphosphate <=> Guanine + 5-Phospho-alpha-D-ribose 1-diphosphate (R01229, EC 2.4.2.22, 2.4.2.8). Catalysed by hypoxanthine phosphoribosyltransferase: B0X70_04665; xanthine phosphoribosyltransferase: B0X70_06280.
  dGMP <=> dGDP. ATP + dGMP <=> ADP + dGDP (R02090, EC 2.7.4.8). Catalysed by guanylate kinase: B0X70_01210.
  CMP => Cytosine. CMP + H2O <=> Cytosine + D-Ribose 5-phosphate (R00510, EC 3.2.2.10). Catalysed by pyrimidine/purine-5'-nucleotide nucleosidase: B0X70_03775.
  Uracil => UMP. UMP + Diphosphate <=> Uracil + 5-Phospho-alpha-D-ribose 1-diphosphate (R00966, EC 2.4.2.9). Catalysed by uracil phosphoribosyltransferase: B0X70_14045.
  UMP => Uridine. UMP + H2O <=> Uridine + Orthophosphate (R00963, EC 3.1.3.5). Catalysed by 5'-nucleotidase: B0X70_08130; 5'/3'-nucleotidase: B0X70_04085; 5'-nucleotidase / UDP-sugar diphosphatase: ushA.
  Uridine => UMP. ATP + Uridine <=> ADP + UMP (R00964, EC 2.7.1.48). Catalysed by uridine kinase: B0X70_08070.
  UMP => Uracil. UMP + H2O <=> Uracil + D-Ribose 5-phosphate (R12955, EC 3.2.2.10). Catalysed by pyrimidine/purine-5'-nucleotide nucleosidase: B0X70_03775.
  Uridine => UMP. GTP + Uridine <=> GDP + UMP (R00968, EC 2.7.1.48). Catalysed by uridine kinase: B0X70_08070.
  Uridine => Uracil. Uridine + H2O <=> Uracil + D-Ribose (R01080, EC 3.2.2.3). Catalysed by inosine/uridine nucleosidase: rihB (B0X70_02890).
  Uridine <=> Uracil. Uridine + Orthophosphate <=> Uracil + alpha-D-Ribose 1-phosphate (R01876, EC 2.4.2.3). Catalysed by uridine phosphorylase: B0X70_22385.
  CMP => Cytidine. CMP + H2O <=> Cytidine + Orthophosphate (R00511, EC 3.1.3.5). Catalysed by 5'-nucleotidase: B0X70_08130; 5'/3'-nucleotidase: B0X70_04085; 5'-nucleotidase / UDP-sugar diphosphatase: ushA.
  Cytidine => CMP. ATP + Cytidine <=> ADP + CMP (R00513, EC 2.7.1.48). Catalysed by uridine kinase: B0X70_08070.
  CMP <=> CDP. ATP + CMP <=> ADP + CDP (R00512, EC 2.7.4.25). Catalysed by CMP/dCMP kinase: B0X70_08435.
  Cytidine => CMP. GTP + Cytidine <=> GDP + CMP (R00517, EC 2.7.1.48). Catalysed by uridine kinase: B0X70_08070.
  Cytidine => Uridine. Cytidine + H2O <=> Uridine + Ammonia (R01878, EC 3.5.4.5). Catalysed by cytidine deaminase: B0X70_08045, B0X70_09945, B0X70_11570.
  dUMP => dUDP. ATP + dUMP <=> ADP + dUDP (R02098, EC 2.7.4.9). Catalysed by dTMP kinase: B0X70_18480.
  dUMP => Deoxyuridine. dUMP + H2O <=> Deoxyuridine + Orthophosphate (R02102, EC 3.1.3.5, 3.1.3.89). Catalysed by 5'-nucleotidase: B0X70_08130; 5'/3'-nucleotidase: B0X70_04085; 5'-deoxynucleotidase: B0X70_15855; 5'-nucleotidase / UDP-sugar diphosphatase: ushA.
  Deoxyuridine => dUMP. ATP + Deoxyuridine <=> ADP + dUMP (R02099, EC 2.7.1.21). Catalysed by thymidine kinase: B0X70_12630.
  dCMP => Deoxycytidine. dCMP + H2O <=> Deoxycytidine + Orthophosphate (R01664, EC 3.1.3.5, 3.1.3.89). Catalysed by 5'-nucleotidase: B0X70_08130; 5'/3'-nucleotidase: B0X70_04085; 5'-deoxynucleotidase: B0X70_15855; 5'-nucleotidase / UDP-sugar diphosphatase: ushA.
  dCMP <=> dCDP. ATP + dCMP <=> ADP + dCDP (R01665, EC 2.7.4.25). Catalysed by CMP/dCMP kinase: B0X70_08435.
  Deoxycytidine => Deoxyuridine. Deoxycytidine + H2O <=> Deoxyuridine + Ammonia (R02485, EC 3.5.4.5). Catalysed by cytidine deaminase: B0X70_08045, B0X70_09945, B0X70_11570.
  dCTP => dUTP. dCTP + H2O <=> dUTP + Ammonia (R02325, EC 3.5.4.13). Catalysed by dCTP deaminase: B0X70_08075.
  dTMP => Thymidine. dTMP + H2O <=> Thymidine + Orthophosphate (R01569, EC 3.1.3.5, 3.1.3.89). Catalysed by 5'-nucleotidase: B0X70_08130; 5'/3'-nucleotidase: B0X70_04085; 5'-deoxynucleotidase: B0X70_15855; 5'-nucleotidase / UDP-sugar diphosphatase: ushA.
  Thymidine => dTMP. ATP + Thymidine <=> ADP + dTMP (R01567, EC 2.7.1.21). Catalysed by thymidine kinase: B0X70_12630.
  dTMP => Thymine. dTMP + H2O <=> Thymine + 2-Deoxy-D-ribose 1-phosphate (R12956, EC 3.2.2.10). Catalysed by pyrimidine/purine-5'-nucleotide nucleosidase: B0X70_03775.
  Thymidine <=> Thymine. Thymidine + Orthophosphate <=> Thymine + 2-Deoxy-D-ribose 1-phosphate (R01570, EC 2.4.2.4). Catalysed by thymidine phosphorylase: B0X70_03130.
  dTTP => dTMP. dTTP + H2O <=> dTMP + Diphosphate (R11323, EC 3.6.1.9, 3.6.1.-). Catalysed by nucleoside triphosphate diphosphatase: B0X70_04905; nucleoside triphosphate pyrophosphatase: B0X70_20685.
  Inosine <=> IMP. ATP + Inosine <=> ADP + IMP (R01131, EC 2.7.1.73). Catalysed by inosine kinase: B0X70_19090.
  Inosine => Hypoxanthine. Inosine + H2O <=> Hypoxanthine + D-Ribose (R01770, EC 3.2.2.2). Catalysed by inosine/uridine nucleosidase: rihB.
  Adenosine <=> Adenine. Adenosine + Orthophosphate <=> Adenine + alpha-D-Ribose 1-phosphate (R01561, EC 2.4.2.1). Catalysed by purine-nucleoside phosphorylase: B0X70_03140; purine-nucleoside/S-methyl-5'-thioadenosine phosphorylase / adenosine deaminase: B0X70_06445.
  Xanthine => Xanthosine 5'-phosphate. Xanthosine 5'-phosphate + Diphosphate <=> Xanthine + 5-Phospho-alpha-D-ribose 1-diphosphate (R02142, EC 2.4.2.22, 2.4.2.8). Catalysed by hypoxanthine phosphoribosyltransferase: B0X70_04665; xanthine phosphoribosyltransferase: B0X70_06280.
  Xanthosine 5'-phosphate => Xanthosine. Xanthosine 5'-phosphate + H2O <=> Xanthosine + Orthophosphate (R02719, EC 3.1.3.5). Catalysed by 5'-nucleotidase: B0X70_08130; 5'/3'-nucleotidase: B0X70_04085; 5'-nucleotidase / UDP-sugar diphosphatase: ushA.
  Xanthosine <=> Xanthine. Xanthosine + Orthophosphate <=> Xanthine + alpha-D-Ribose 1-phosphate (R02297, EC 2.4.2.1). Catalysed by purine-nucleoside phosphorylase: B0X70_03140.
  ATP => AMP. ATP + H2O <=> AMP + Diphosphate (R00087, EC 3.6.1.9). Catalysed by nucleoside triphosphate diphosphatase: B0X70_04905.
  ATP => dATP. ATP + Formate <=> dATP + CO2 + H2O (R11634, EC 1.1.98.6). Catalysed by ribonucleoside-triphosphate reductase (formate): B0X70_22665.
  GTP => GMP. GTP + H2O <=> GMP + Diphosphate (R00426, EC 3.6.1.9). Catalysed by nucleoside triphosphate diphosphatase: B0X70_04905.
  GTP => dGTP. GTP + Formate <=> dGTP + CO2 + H2O (R11633, EC 1.1.98.6). Catalysed by ribonucleoside-triphosphate reductase (formate): B0X70_22665.
  UTP => UMP. UTP + H2O <=> UMP + Diphosphate (R00662, EC 3.6.1.9, 3.6.1.-). Catalysed by nucleoside triphosphate diphosphatase: B0X70_04905; nucleoside triphosphate pyrophosphatase: B0X70_20685.
  UTP => dUTP. UTP + Formate <=> dUTP + CO2 + H2O (R11635, EC 1.1.98.6). Catalysed by ribonucleoside-triphosphate reductase (formate): B0X70_22665.
  CTP => CMP. CTP + H2O <=> CMP + Diphosphate (R00515, EC 3.6.1.9, 3.6.1.-). Catalysed by nucleoside triphosphate diphosphatase: B0X70_04905; nucleoside triphosphate pyrophosphatase: B0X70_20685.
  CTP => dCTP. CTP + Formate <=> dCTP + CO2 + H2O (R11636, EC 1.1.98.6). Catalysed by ribonucleoside-triphosphate reductase (formate): B0X70_22665.
  Guanosine <=> GMP. ATP + Guanosine <=> ADP + GMP (R01228, EC 2.7.1.73). Catalysed by inosine kinase: B0X70_19090.
  XTP => Xanthosine 5'-phosphate. XTP + H2O <=> Xanthosine 5'-phosphate + Diphosphate (R02720, EC 3.6.1.66). Catalysed by XTP/dITP diphosphohydrolase: B0X70_05935.
  dIDP <=> dITP. ATP + dIDP <=> ADP + dITP (R03530, EC 2.7.4.6). Catalysed by nucleoside-diphosphate kinase: B0X70_06975.
  dITP => 2'-Deoxyinosine 5'-phosphate. dITP + H2O <=> 2'-Deoxyinosine 5'-phosphate + Diphosphate (R03531, EC 3.6.1.66). Catalysed by XTP/dITP diphosphohydrolase: B0X70_05935.
  2'-Deoxyinosine 5'-phosphate => Deoxyinosine. 2'-Deoxyinosine 5'-phosphate + H2O <=> Deoxyinosine + Orthophosphate (R12958, EC 3.1.3.5, 3.1.3.89). Catalysed by 5'-nucleotidase: B0X70_08130; 5'/3'-nucleotidase: B0X70_04085; 5'-deoxynucleotidase: B0X70_15855; 5'-nucleotidase / UDP-sugar diphosphatase: ushA.
  Deoxyinosine <=> Hypoxanthine. Deoxyinosine + Orthophosphate <=> Hypoxanthine + 2-Deoxy-D-ribose 1-phosphate (R02748, EC 2.4.2.1). Catalysed by purine-nucleoside phosphorylase: B0X70_03140.
  XTP => XDP. XTP + H2O <=> XDP + Orthophosphate (R12589, EC 3.6.1.73). Catalysed by inosine/xanthosine triphosphatase: B0X70_03315.
  ITP => IDP. ITP + H2O <=> IDP + Orthophosphate (R00719, EC 3.6.1.73). Catalysed by inosine/xanthosine triphosphatase: B0X70_03315.
  IDP <=> ITP. ATP + IDP <=> ADP + ITP (R00722, EC 2.7.4.6). Catalysed by nucleoside-diphosphate kinase: B0X70_06975.
  dAMP <=> dADP. ATP + dAMP <=> ADP + dADP (R01547, EC 2.7.4.3). Catalysed by adenylate kinase: B0X70_19105.
  dAMP => Deoxyadenosine. dAMP + H2O <=> Deoxyadenosine + Orthophosphate (R02088, EC 3.1.3.5, 3.1.3.89). Catalysed by 5'-nucleotidase: B0X70_08130; 5'/3'-nucleotidase: B0X70_04085; 5'-deoxynucleotidase: B0X70_15855; 5'-nucleotidase / UDP-sugar diphosphatase: ushA.
  Deoxyadenosine => Deoxyinosine. Deoxyadenosine + H2O <=> Deoxyinosine + Ammonia (R02556, EC 3.5.4.4). Catalysed by adenosine deaminase: B0X70_12150, B0X70_14125.
  Deoxyadenosine <=> Adenine. Deoxyadenosine + Orthophosphate <=> Adenine + 2-Deoxy-D-ribose 1-phosphate (R02557, EC 2.4.2.1). Catalysed by purine-nucleoside phosphorylase: B0X70_03140.

Modules complete in this genome:
  Adenine ribonucleotide biosynthesis, IMP => ADP,ATP (M00049)
  Guanine ribonucleotide biosynthesis, IMP => GDP,GTP (M00050)
  Pyrimidine ribonucleotide biosynthesis, UMP => UDP/UTP,CDP/CTP (M00052)
  Deoxyribonucleotide biosynthesis, ADP/GDP/CDP/UDP => dATP/dGTP/dCTP/dUTP (M00053)
  Pyrimidine deoxyribonucleotide biosynthesis, UDP => dTTP (M00938)
